AGORA2 Escherichia coli B093: Xenobiotics metabolism
Organism: Escherichia coli B093
38 reactions and 49 genes.

- 2-Aryl-2-methylmalonate + H+ <=> 2-Arylpropionate + CO2 in the cytosol. 2-Aryl-2-methylmalonate carboxy-lyase, encoded by WP_001283480.1 or ESNG_RS03700.
- Aldophosphamide + H+ + NADH <=> Alcophosphamide + NAD+ in the cytosol. alcophosphamide:NAD+ oxidoreductase, encoded by ESNG_RS04965 or ESNG_RS11665 or WP_001058802.1 or ESNG_RS02775 or WP_000646083.1 or ESNG_RS00885 or ESNG_RS03060 or WP_001361601.1 or WP_000864948.1 or ESNG_RS17970 or WP_000108050.1 or WP_000108052.1 or ESNG_RS08545.
- H2O + NAD+ + o-Formylbenzoic acid <=> 2 H+ + NADH + Phthalate in the cytosol. 2-carboxybenzaldehyde dehydrogenase, encoded by WP_001289165.1 or ESNG_RS13425 or WP_000799946.1.
- Cyclohexylamine + H2O + O2 => Cyclohexanone + Hydrogen peroxide + Ammonium in the cytosol. Cyclohexylamine:oxygen oxidoreductase (deaminating), encoded by ESNG_RS10430 or WP_001094494.1.
- (1-Hydroxycyclohexan-1-yl)acetyl-CoA <=> Acetyl-CoA + Cyclohexanone + H+ in the cytosol. (1-Hydroxycyclohexan-1-yl)acetyl-CoA cyclohexanone-lyase, encoded by WP_000998300.1 or ESNG_RS02270.
- H2O + 2,5-Pyrroledione <=> H+ + Maleamate in the cytosol. cyclic-imide amidohydrolase (decyclicizing), encoded by WP_001264449.1.
- cis-3-Chloro-2-propene-1-ol + NAD+ <=> cis-3-Chloroallyl aldehyde + H+ + NADH in the cytosol. cis-3-Chloro-2-propene-1-ol:NAD+ oxidoreductase, encoded by ESNG_RS08545 or WP_000108052.1 or WP_000108050.1 or ESNG_RS00885 or ESNG_RS03060 or ESNG_RS02775 or WP_000646083.1 or WP_001058802.1 or ESNG_RS11665 or ESNG_RS04965 or ESNG_RS17970 or WP_000864948.1 or WP_001361601.1.
- Cephalosporin C + H2O <=> Acetate + Deacetylcephalosporin C + H+ in the cytosol. Cephalosporin-C acetylhdrolase, encoded by WP_001361789.1.
- 3,4-Dichloroaniline + Malonyl-CoA <=> N-(3,4-Dichlorophenyl)-malonamate + CoA in the cytosol. Malonyl-CoA:3,4-dichloroaniline N-malonyltransferase, encoded by ESNG_RS01905 or WP_000187881.1.
- Dichloromethane + H2O <=> 2 Hydrochloric Acid + formaldehyde in the cytosol. Dichloromethane chloride-lyase (chloride-hydrolysing), encoded by ESNG_RS05775 or WP_000281696.1 or ESNG_RS22800.
- formaldehyde + Mycothiol + NAD+ <=> H+ + NADH + S-Formylmycothiol in the cytosol. formaldehyde:NAD+ oxidoreductase (mycothiol-formylating), encoded by ESNG_RS13425 or WP_000799946.1 or WP_001289165.1.
- 5,6-Dihydro-5-fluorouracil + H2O <=> alpha-Fluoro-beta-ureidopropionic acid + H+ in the cytosol. 5,6-dihydro-5-fluorouracil amidohydrolase, encoded by ESNG_RS14430.
- 5-Deoxy-5-fluorocytidine + H2O + H+ <=> 5-Deoxy-5-fluorouridine + Ammonium in the cytosol. 5-deoxy-5-fluorocytidine aminohydrolase, encoded by ESNG_RS21970.
- H2O + N-Formimino-L-aspartate <=> N-Formyl-L-aspartate + Ammonium in the cytosol. N-Formimino-L-aspartate iminohydrolase, encoded by ESNG_RS22035.
- 5-Fluorodeoxyuridine + ATP <=> 5-Fluorodeoxyuridine monophosphate + ADP in the cytosol. ATP:5-fluorodeoxyuridine 5-phosphotransferase, encoded by WP_001173673.1.
- Fluoroacetaldehyde + L-threonine <=> 4-Fluoro-L-threonine + Acetaldehyde in the cytosol. fluoroacetaldehyde:L-threonine aldehydetransferase, encoded by WP_071987218.1.
- 5-Fluorouridine + ATP <=> 5-Fluorouridine monophosphate + ADP in the cytosol. ATP:5-fluorouridine 5-phosphotransferase, encoded by ESNG_RS19575 or WP_001361316.1.
- 5-Fluorouracil + H+ + 5-Phospho-alpha-D-ribose 1-diphosphate <=> 5-Fluorouridine monophosphate + Diphosphate in the cytosol. 5-fluorouridine monophosphate:diphosphate phospho-alpha-D-ribosyl-transferase, encoded by WP_000334221.1 or ESNG_RS12555.
- ATP + Guanidinoethyl methyl phosphate <=> ADP + H+ + N-Phosphoguanidinoethyl methyl phosphate in the cytosol. ATP:guanidinoethyyl-methyl-phosphate phosphotransferase, encoded by WP_000529576.1 or ESNG_RS10815.
- 3-Hydroxyaminophenol <=> Aminohydroquinone in the cytosol. 3-(hydroxyamino)phenol hydroxymutase, encoded by WP_000710397.1.
- 4-Hydroxybenzoylformate + H+ <=> 4-Hydroxybenzaldehyde (iJN746) + CO2 in the cytosol. 4-Hydroxybenzoylformate carboxy-lyase, encoded by ESNG_RS16060.
- Chloral Hydrate + H+ + NADH => Trichloroethanol + H2O + NAD+ in the cytosol. Trichloroethanol:NAD+ Oxidoreductase (EC 1.1.1.1), encoded by WP_000108050.1 or WP_000108052.1 or ESNG_RS08545 or WP_000864948.1 or ESNG_RS17970 or WP_001361601.1 or WP_001058802.1 or ESNG_RS11665 or ESNG_RS04965 or ESNG_RS00885 or ESNG_RS03060 or ESNG_RS02775 or WP_000646083.1.
- 2-Hydroxy-4-hydroxymethyl-benzaldehyde + H2O + NAD+ <=> 4-Hydroxymethylsalicylate + 2 H+ + NADH in the cytosol. 4-Hydroxymethylsalicylaldehyde: NAD+ Oxidoreductase, encoded by WP_001289165.1 or ESNG_RS13425 or WP_000799946.1.
- 1-Hydroxy-2-naphthaldehyde + H2O + NAD+ <=> 1-Hydroxy-2-naphthoate + 2 H+ + NADH in the cytosol. 1-Hydroxy-2-naphthaldehyde: NAD+ Oxidoreductase, encoded by WP_000799946.1 or ESNG_RS13425 or WP_001289165.1.
- 6-Oxo-2-hydroxycyclohexane-1-carboxyl-CoA + H2O <=> 3-Hydroxypimelyl-CoA + H+ in the cytosol. 2-hydroxy-6-oxocyclohexane-1-carbonyl-CoA hydrolase (decyclizing), encoded by WP_000425426.1 or ESNG_RS02255 or ESNG_RS09950.
- 4-Hydroxy-5-phenyltetrahydro-1,3-oxazin-2-one + NAD+ <=> 5-Phenyl-1,3-oxazinane-2,4-dione + H+ + NADH in the cytosol. 4-hydroxy-5-phenyltetrahydro-1,3-oxazin-2-one:NAD+ oxidoreductase, encoded by WP_000864948.1 or ESNG_RS17970 or WP_001361601.1 or ESNG_RS03060 or ESNG_RS00885 or ESNG_RS02775 or WP_000646083.1 or WP_001058802.1 or ESNG_RS11665 or ESNG_RS04965 or ESNG_RS08545 or WP_000108050.1 or WP_000108052.1.
- 3-Isopropylbut-3-enoyl-CoA + H2O <=> 3-Isopropylbut-3-enoic acid + CoA + 2 H+ in the cytosol. 3-Isopropylbut-3-enoyl-CoA thioesterase, encoded by ESNG_RS09950 or WP_000425426.1 or ESNG_RS02255.
- 2-Oxocyclohexane-1-carbonyl-CoA + H2O <=> 2 H+ + Pimeloyl-CoA in the cytosol. 2-Ketocyclohexane-1-carboxyl-CoA Hydrolase, encoded by ESNG_RS09950 or ESNG_RS02255 or WP_000425426.1.
- ATP + Deoxy-5-methylcytidylate <=> 5-Methyldeoxycytidine diphosphate + ADP in the cytosol. ATP:5-methyldeoxycytidine-5-phosphate phosphotransferase, encoded by WP_000224573.1.
- H2O + 2-Hydroxy-3-methylbenzaldehyde + NAD+ <=> 3-Methylsalicylate + 2 H+ + NADH in the cytosol. 3-Methylsalicylaldehyde: NAD+ Oxidoreductase, encoded by WP_000799946.1 or ESNG_RS13425 or WP_001289165.1.
- 1-Naphthaldehyde + H2O + NAD+ <=> alpha-Naphthoic acid + 2 H+ + NADH in the cytosol. 1-Naphthaldehyde: NAD+ Oxidoreductase, encoded by WP_001289165.1 or WP_000799946.1 or ESNG_RS13425.
- 2-Naphthaldehyde + H2O + NAD+ <=> beta-Naphthoic acid + 2 H+ + NADH in the cytosol. 2-Naphthaldehyde: NAD+ Oxidoreductase, encoded by WP_001289165.1 or WP_000799946.1 or ESNG_RS13425.
- H2O + Penicillin <=> H+ + Penicilloic acid in the cytosol. Penicillin hydrolase, encoded by ESNG_RS14430.
- H2O + Penicillin G => Benzylpenicilloic acid + H+ in the cytosol. Penicillin G Hydrolase, encoded by ESNG_RS14430.
- 2-Phenyl-1,3-propanediol monocarbamate + NAD+ <=> 3-Carbamoyl-2-phenylpropionaldehyde + H+ + NADH in the cytosol. 2-phenyl-1,3-propanediol monocarbamate:NAD+ oxidoreductase, encoded by ESNG_RS08545 or WP_000108052.1 or WP_000108050.1 or WP_000864948.1 or ESNG_RS17970 or WP_001361601.1 or ESNG_RS00885 or ESNG_RS03060 or ESNG_RS02775 or WP_000646083.1 or WP_001058802.1 or ESNG_RS11665 or ESNG_RS04965.
- NAD+ + trans-3-Chloro-2-propene-1-ol <=> H+ + NADH + trans-3-Chloroallyl aldehyde in the cytosol. trans-3-Chloro-2-propene-1-ol:NAD+ oxidoreductase, encoded by WP_000108050.1 or WP_000108052.1 or ESNG_RS08545 or WP_001361601.1 or WP_000864948.1 or ESNG_RS17970 or ESNG_RS04965 or WP_001058802.1 or ESNG_RS11665 or ESNG_RS02775 or WP_000646083.1 or ESNG_RS00885 or ESNG_RS03060.
- 6-Thioinosine 5-monophosphate + H2O + NAD+ <=> 6-Thioxanthine 5-monophosphate + H+ + NADH in the cytosol. 6-thioinosine 5-monophosphate:NAD+ oxidoreductase, encoded by WP_001299507.1.
- ATP + Viomycin <=> ADP + H+ + O-Phosphoviomycin in the cytosol. ATP:viomycin O-phosphotransferase, encoded by WP_000002907.1 or ESNG_RS14975.

Genes: WP_001283480.1, ESNG_RS03700, ESNG_RS04965, ESNG_RS11665, WP_001058802.1, ESNG_RS02775, WP_000646083.1, ESNG_RS00885, ESNG_RS03060, WP_001361601.1, WP_000864948.1, ESNG_RS17970, WP_000108050.1, WP_000108052.1, ESNG_RS08545, WP_001289165.1, ESNG_RS13425, WP_000799946.1, ESNG_RS10430, WP_001094494.1, WP_001264449.1, WP_001361789.1, ESNG_RS01905, WP_000187881.1, ESNG_RS05775, WP_000281696.1, ESNG_RS22800, ESNG_RS14430, ESNG_RS21970, ESNG_RS22035, WP_001173673.1, WP_071987218.1, ESNG_RS19575, WP_001361316.1, WP_000334221.1, ESNG_RS12555, WP_000529576.1, ESNG_RS10815, WP_000710397.1, ESNG_RS16060, WP_000998300.1, ESNG_RS02270, WP_000425426.1, ESNG_RS02255, ESNG_RS09950, WP_000224573.1, WP_001299507.1, WP_000002907.1, ESNG_RS14975